RNA degradation - Pseudomonas sp. VLB120
KEGG pathway psv03018
Organism: Pseudomonas sp. VLB120 (Prokaryotes > Bacteria > other Gammaproteobacteria > Pseudomonas)
Genes are placed on KEGG's reference pathway by orthology. The organism may not use every step.
Only part of this genome's gene assignments is listed here.
Class: Genetic Information Processing > Folding, sorting and degradation

Genes
- PVLB_24765: polyphosphate kinase [K00937; EC 2.7.4.1]
- PVLB_03545: polynucleotide phosphorylase/polyadenylase [K00962; EC 2.7.7.8]
- PVLB_03600: poly(A) polymerase [K00970; EC 2.7.7.19]
- eno (PVLB_19385): enolase [K01689; EC 4.2.1.11]
- rho (PVLB_24750): transcription termination factor Rho [K03628]
- PVLB_17740: ATP-dependent DNA helicase RecQ [K03654; EC 5.6.2.4]
- hfq (PVLB_02725): host factor-I protein [K03666]
- PVLB_04300: ATP-dependent RNA helicase RhlB [K03732; EC 5.6.2.7]
- dnaK (PVLB_03445): molecular chaperone DnaK [K04043]
- groEL1 (PVLB_04630): chaperonin GroEL [K04077; EC 5.6.1.7]
- groEL2 (PVLB_14350): chaperonin GroEL [K04077; EC 5.6.1.7]
- PVLB_06955: DEAD-box ATP dependent DNA helicase [K05592; EC 5.6.2.7]
- PVLB_07130: ribonuclease E [K08300; EC 3.1.26.12]
- PVLB_02280: DEAD/DEAH box helicase [K11927; EC 5.6.2.7]
- PVLB_03280: DEAD/DEAH box helicase [K11927; EC 5.6.2.7]
- PVLB_02815: ribonuclease R [K12573; EC 3.1.13.1]
- PVLB_26647: Exoribonuclease R [K12573; EC 3.1.13.1]
- PVLB_21490: hypothetical protein [K22468; EC 2.7.4.34]
- PVLB_23855: hypothetical protein [K22468; EC 2.7.4.34]
